Folate Metabolism in an organism or community that the file does not name
Subsystem of SRR9275562.asm1 (Gibbons-Lab/2021_microbiome_course_data), a genome-scale metabolic model of an organism or community that the file does not name. It holds 13 reactions and 13 genes.
The model file names no subsystems; reactions are grouped by the subsystem or pathway that their identifiers have in BiGG, VMH, KEGG or MetaCyc, so a group may be only a fragment of its pathway.

- Folate + NADPH + H+ -> 7,8-Dihydrofolate + NADP+ in the cytosol. Folate reductase (EC 1.5.1.3), encoded by k141_18_97. Rhea 31103, 31104; KEGG R02236; MetaNetX MNXR97400.
- ATP + Formate + 5,6,7,8-Tetrahydrofolate -> 10-Formyltetrahydrofolate + ADP + Phosphate in the cytosol. Formate-tetrahydrofolate ligase (EC 6.3.4.3), encoded by k141_45_12 or k141_67_89. Rhea 20221, 20222; KEGG R00943; MetaNetX MNXR99672.
- H2O + 5,10-Methenyltetrahydrofolate <-> 10-Formyltetrahydrofolate + H+ in the cytosol. Methenyltetrahydrofolate cyclohydrolase (EC 1.5.1.15, 3.5.4.9), encoded by k141_45_12 or k141_67_89. Rhea 23700, 23701; KEGG R01655; MetaNetX MNXR101748.
- Glycolaldehyde + H2O + NAD+ -> Glycolate + 2 H+ + NADH in the cytosol. Glycolaldehyde dehydrogenase (EC 1.2.1.21), encoded by k141_65_39. Rhea 20001, 20002; KEGG R01333; MetaNetX MNXR100060.
- Glycine + NAD+ + 5,6,7,8-Tetrahydrofolate -> CO2 + 5,10-Methylenetetrahydrofolate + NADH + Ammonium in the cytosol. Glycine Cleavage System (EC 1.4.4.2, 1.8.1.4, 2.1.2.10), encoded by k141_67_8 or (k141_19_26 and k141_44_22) or (k141_44_22 and k141_67_8). Rhea 27758, 27759; KEGG R01221; MetaNetX MNXR100330.
- 5,10-Methylenetetrahydrofolate + NADP+ <-> 5,10-Methenyltetrahydrofolate + NADPH in the cytosol. Methylenetetrahydrofolate dehydrogenase (NADP) (EC 1.5.1.5), encoded by k141_45_12 or k141_67_89. Rhea 22812, 22813; KEGG R01220; MetaNetX MNXR101749.
- H2O + 5,10-Methenyltetrahydrofolate -> 10-Formyltetrahydrofolate + H+ in the cytosol. Methenyltetrahydrofolate cyclohydrolase (EC 1.5.1.15, 3.5.4.9), encoded by k141_67_89. Rhea 23700, 23701; KEGG R01655; MetaNetX MNXR101748.
- H2O + 5,10-Methenyltetrahydrofolate -> 5-Formyltetrahydrofolate + H+ in the cytosol. Tetrahydrofolate aminomethyltransferase (EC 2.1.2.10), encoded by k141_67_50. Rhea 34767, 34768; KEGG R02300; MetaNetX MNXR99614.
- 5-Formyltetrahydrofolate + ATP -> ADP + 5,10-Methenyltetrahydrofolate + Phosphate in the cytosol. 5 formethyltetrahydrofolate cyclo ligase (EC 6.3.3.2), encoded by k141_23_23. Rhea 10488, 10489; KEGG R02301; MetaNetX MNXR99668.
- 5,10-Methylenetetrahydrofolate + NAD+ -> 5,10-Methenyltetrahydrofolate + NADH in the cytosol. Methylenetetrahydrofolate dehydrogenase  NAD (EC 1.5.1.15), encoded by k141_67_89. Rhea 22892, 22893; KEGG R01218; MetaNetX MNXR101750.
- 2 H+ + 5,10-Methylenetetrahydrofolate + NADPH -> 5-Methyltetrahydrofolate + NADP+ in the cytosol. 5 10 methylenetetrahydrofolatereductase  NADPH (EC 1.5.1.20), encoded by k141_28_353. Rhea 19817, 19818; KEGG R01224; MetaNetX MNXR101752.
- 2 Amino 4 hydroxy 6 hydroxymethyl 7 8 dihydropteridine + ATP -> 2 Amino 4 hydroxy 6 hydroxymethyl 7 8 dihydropteridine diphosphate + AMP + H+ in the cytosol. 2-amino-4-hydroxy-6-hydroxymethyldihydropteridine diphosphokinase, encoded by k141_18_77 or k141_18_79. MetaNetX MNXR138523.
- 2 Amino 4 hydroxy 6 hydroxymethyl 7 8 dihydropteridine diphosphate + 4-Aminobenzoate -> Dihydropteroate + Diphosphate in the cytosol. Dihydropteroate synthase (EC 2.5.1.15), encoded by k141_18_78. MetaNetX MNXR143108.

Genes: k141_18_78, k141_18_97, k141_23_23, k141_45_12, k141_67_89, k141_65_39, k141_67_8, k141_19_26, k141_44_22, k141_18_77, k141_18_79, k141_28_353, k141_67_50